# Biosynthesis of cofactors - Pandoraea sp. XJJ-1
KEGG pathway panx01240
Organism: Pandoraea sp. XJJ-1 (Prokaryotes > Bacteria > Betaproteobacteria > Pandoraea)
Genes are placed on KEGG's reference pathway by orthology. The organism may not use every step.
Only part of this genome's gene assignments is listed here.
Class: Pathway map

Cobalamin biosynthesis, cobyrinate a,c-diamide => cobalamin (module M00122, complete in this genome)
(1) Cob(II)yrinate a,c diamide => Adenosyl cobyrinate a,c diamide. 2 ATP + 2 Cob(II)yrinate a,c diamide + [Reduced NADPH---hemoprotein reductase] <=> 2 Triphosphate + 2 Adenosyl cobyrinate a,c diamide + [Oxidized NADPH---hemoprotein reductase] (R12184, EC 2.5.1.17). Catalysed by cob(I)alamin adenosyltransferase: cobO (OYT13_05745).
(2) Adenosyl cobyrinate a,c diamide => Adenosyl cobyrinate hexaamide. Reaction R05225.
(3) Adenosyl cobyrinate hexaamide => Adenosyl cobinamide. ATP + Adenosyl cobyrinate hexaamide + (R)-1-Aminopropan-2-ol <=> ADP + Orthophosphate + Adenosyl cobinamide (R07302, EC 6.3.1.10). Catalysed by cobalamin biosynthesis protein CobC: cobD (OYT13_05780).
(4) Adenosyl cobinamide => Adenosyl cobinamide phosphate. Adenosyl cobinamide + ATP <=> Adenosyl cobinamide phosphate + ADP (R05221, EC 2.7.1.156). Catalysed by adenosylcobinamide kinase / adenosylcobinamide-phosphate guanylyltransferase: cobU (OYT13_05790). Alternatively: Adenosyl cobinamide + GTP <=> Adenosyl cobinamide phosphate + GDP (R06558, EC 2.7.1.156). Catalysed by adenosylcobinamide kinase / adenosylcobinamide-phosphate guanylyltransferase: cobU.
* Alternative to steps 3-4: Adenosyl cobyrinate hexaamide => Adenosyl cobinamide phosphate. Adenosyl cobyrinate hexaamide + D-1-Aminopropan-2-ol O-phosphate + ATP <=> Adenosyl cobinamide phosphate + ADP + Orthophosphate (R06529, EC 6.3.1.10). Catalysed by cobalamin biosynthesis protein CobC: cobD.
(5) Adenosyl cobinamide phosphate => Adenosine-GDP-cobinamide. Adenosyl cobinamide phosphate + GTP <=> Adenosine-GDP-cobinamide + Diphosphate (R05222, EC 2.7.7.62). Catalysed by adenosylcobinamide kinase / adenosylcobinamide-phosphate guanylyltransferase: cobU.
(6) New starting compound: Dimethylbenzimidazole => N1-(5-Phospho-alpha-D-ribosyl)-5,6-dimethylbenzimidazole. Nicotinate D-ribonucleotide + Dimethylbenzimidazole <=> Nicotinate + N1-(5-Phospho-alpha-D-ribosyl)-5,6-dimethylbenzimidazole + H+ (R04148, EC 2.4.2.21). Catalysed by nicotinate-nucleotide--dimethylbenzimidazole phosphoribosyltransferase: cobT (OYT13_05750).
(7) N1-(5-Phospho-alpha-D-ribosyl)-5,6-dimethylbenzimidazole => alpha-Ribazole. N1-(5-Phospho-alpha-D-ribosyl)-5,6-dimethylbenzimidazole + H2O <=> alpha-Ribazole + Orthophosphate (R04594, EC 3.1.3.73). Catalysed by alpha-ribazole phosphatase: OYT13_05760.
(8) Adenosine-GDP-cobinamide + alpha-Ribazole => Cobamide coenzyme. Reaction R05223.

Biotin biosynthesis, pimeloyl-ACP/CoA => biotin (module M00123, complete in this genome)
(1) Pimeloyl-[acyl-carrier protein] => 8-Amino-7-oxononanoate. Pimeloyl-[acyl-carrier protein] + L-Alanine <=> 8-Amino-7-oxononanoate + Acyl-carrier protein + CO2 (R10124, EC 2.3.1.47). Catalysed by 8-amino-7-oxononanoate synthase: bioF (OYT13_01875).
(2) New starting compound: Pimeloyl-CoA => 8-Amino-7-oxononanoate. Pimeloyl-CoA + L-Alanine <=> 8-Amino-7-oxononanoate + CoA + CO2 (R03210, EC 2.3.1.47). Catalysed by 8-amino-7-oxononanoate synthase: bioF.
(3) 8-Amino-7-oxononanoate => 7,8-Diaminononanoate. S-Adenosyl-L-methionine + 8-Amino-7-oxononanoate <=> S-Adenosyl-4-methylthio-2-oxobutanoate + 7,8-Diaminononanoate (R03231, EC 2.6.1.62). Catalysed by adenosylmethionine---8-amino-7-oxononanoate aminotransferase: bioA (OYT13_01880).
(4) 7,8-Diaminononanoate => Dethiobiotin. ATP + 7,8-Diaminononanoate + CO2 <=> ADP + Orthophosphate + Dethiobiotin (R03182, EC 6.3.3.3). Catalysed by dethiobiotin synthetase: bioD (OYT13_01870).
(5) Dethiobiotin => Biotin. Dethiobiotin + Sulfur donor + 2 S-Adenosyl-L-methionine + 2 e- + 2 H+ <=> Biotin + 2 L-Methionine + 2 5'-Deoxyadenosine (R01078, EC 2.8.1.6). Catalysed by biotin synthase: bioB (OYT13_01865).

Coenzyme A biosynthesis, pantothenate => CoA (module M00120, complete in this genome)
(1) Pantothenate => D-4'-Phosphopantothenate. Reaction R03018.
(2) D-4'-Phosphopantothenate => (R)-4'-Phosphopantothenoyl-L-cysteine. CTP + D-4'-Phosphopantothenate + L-Cysteine <=> CMP + Diphosphate + (R)-4'-Phosphopantothenoyl-L-cysteine (R04231, EC 6.3.2.5). Catalysed by phosphopantothenoylcysteine decarboxylase / phosphopantothenate---cysteine ligase: coaBC (OYT13_19410).
(3) (R)-4'-Phosphopantothenoyl-L-cysteine => Pantetheine 4'-phosphate. (R)-4'-Phosphopantothenoyl-L-cysteine <=> Pantetheine 4'-phosphate + CO2 (R03269, EC 4.1.1.36). Catalysed by phosphopantothenoylcysteine decarboxylase / phosphopantothenate---cysteine ligase: coaBC.
(4) Pantetheine 4'-phosphate => Dephospho-CoA. ATP + Pantetheine 4'-phosphate <=> Diphosphate + Dephospho-CoA (R03035, EC 2.7.7.3). Catalysed by pantetheine-phosphate adenylyltransferase: coaD (OYT13_02515).
(5) Dephospho-CoA => CoA. ATP + Dephospho-CoA <=> ADP + CoA (R00130, EC 2.7.1.24). Catalysed by dephospho-CoA kinase: coaE (OYT13_22095).

Lipoic acid biosynthesis, plants and bacteria, octanoyl-ACP => dihydrolipoyl-E2/H (module M00881, complete in this genome)
(1) Octanoyl-[acp] => [Lipoyl-carrier protein E2]-N6-octanoyl-L-lysine. Octanoyl-[acp] + Lipoyl-carrier protein E2 <=> [Lipoyl-carrier protein E2]-N6-octanoyl-L-lysine + Acyl-carrier protein (R12427, EC 2.3.1.181). Catalysed by lipoyl(octanoyl) transferase: lipB (OYT13_02155).
(2) [Lipoyl-carrier protein E2]-N6-octanoyl-L-lysine => Enzyme N6-(dihydrolipoyl)lysine. [Lipoyl-carrier protein E2]-N6-octanoyl-L-lysine + [Fe-S] cluster scaffold protein carrying a [4Fe-4S]2+ cluster + 2 S-Adenosyl-L-methionine + 2 Reduced [2Fe-2S] ferredoxin + 8 H+ <=> Enzyme N6-(dihydrolipoyl)lysine + [Fe-S] cluster scaffold protein + 2 Hydrogen sulfide + 4 Fe2+ + 2 L-Methionine + 2 5'-Deoxyadenosine + 2 Oxidized [2Fe-2S] ferredoxin (R12423, EC 2.8.1.8). Catalysed by lipoyl synthase: lipA (OYT13_02160).
(3) From the substrate of step 1: Octanoyl-[acp] => [Glycine cleavage system H]-N6-octanoyl-L-lysine. Octanoyl-[acp] + Glycine cleavage system H <=> [Glycine cleavage system H]-N6-octanoyl-L-lysine + Acyl-carrier protein (R12428, EC 2.3.1.181). Catalysed by lipoyl(octanoyl) transferase: lipB.
(4) [Glycine cleavage system H]-N6-octanoyl-L-lysine => Dihydrolipoylprotein. [Glycine cleavage system H]-N6-octanoyl-L-lysine + [Fe-S] cluster scaffold protein carrying a [4Fe-4S]2+ cluster + 2 S-Adenosyl-L-methionine + 2 Reduced [2Fe-2S] ferredoxin + 8 H+ <=> Dihydrolipoylprotein + [Fe-S] cluster scaffold protein + 2 Hydrogen sulfide + 4 Fe2+ + 2 L-Methionine + 2 5'-Deoxyadenosine + 2 Oxidized [2Fe-2S] ferredoxin (R12424, EC 2.8.1.8). Catalysed by lipoyl synthase: lipA.

Adenine ribonucleotide biosynthesis, IMP => ADP,ATP (module M00049, complete in this genome)
(1) IMP => N6-(1,2-Dicarboxyethyl)-AMP. Reaction R01135.
(2) N6-(1,2-Dicarboxyethyl)-AMP => AMP. N6-(1,2-Dicarboxyethyl)-AMP <=> Fumarate + AMP (R01083, EC 4.3.2.2). Catalysed by adenylosuccinate lyase: purB (OYT13_04135).
(3) AMP => ADP. ATP + AMP <=> 2 ADP (R00127, EC 2.7.4.3). Catalysed by adenylate kinase: adk (OYT13_19550).
(4) ADP => ATP. ATP + NDP <=> ADP + Nucleoside triphosphate (R00331, EC 2.7.4.6). Catalysed by nucleoside-diphosphate kinase: ndk (OYT13_09070).

Glutathione biosynthesis, glutamate => glutathione (module M00118, complete in this genome)
(1) L-Glutamate => gamma-L-Glutamyl-L-cysteine. ATP + L-Glutamate + L-Cysteine <=> ADP + Orthophosphate + gamma-L-Glutamyl-L-cysteine (R00894, EC 6.3.2.2). Catalysed by glutamate---cysteine ligase: gshA (OYT13_02245), gshA (OYT13_13715).
(2) gamma-L-Glutamyl-L-cysteine => Glutathione. ATP + gamma-L-Glutamyl-L-cysteine + Glycine <=> ADP + Orthophosphate + Glutathione (R00497, EC 6.3.2.3). Catalysed by glutathione synthase: gshB (OYT13_02255).

Heme biosynthesis, plants and bacteria, glutamate => heme (module M00121, partly present)
(1) L-Glutamate => L-Glutamyl-tRNA(Glu). tRNA(Glu) + L-Glutamate + ATP <=> L-Glutamyl-tRNA(Glu) + Diphosphate + AMP (R05578, EC 6.1.1.17). Catalysed by glutamyl-tRNA synthetase: gltX (OYT13_08805).
(2) L-Glutamyl-tRNA(Glu) => (S)-4-Amino-5-oxopentanoate. L-Glutamyl-tRNA(Glu) + NADPH + H+ <=> (S)-4-Amino-5-oxopentanoate + tRNA(Glu) + NADP+ (R04109, EC 1.2.1.70). Catalysed by glutamyl-tRNA reductase: hemA (OYT13_22470).
(3) (S)-4-Amino-5-oxopentanoate => 5-Aminolevulinate. Reaction R02272.
(4) 5-Aminolevulinate => Porphobilinogen. 2 5-Aminolevulinate <=> Porphobilinogen + 2 H2O (R00036, EC 4.2.1.24). Catalysed by porphobilinogen synthase: hemB (OYT13_23055).
(5) Porphobilinogen => Hydroxymethylbilane. 4 Porphobilinogen + H2O <=> Hydroxymethylbilane + 4 Ammonia (R00084, EC 2.5.1.61). Catalysed by hydroxymethylbilane synthase: hemC (OYT13_05895).
(6) Hydroxymethylbilane => Uroporphyrinogen III. Reaction R03165.
(7) Uroporphyrinogen III => Coproporphyrinogen III. Uroporphyrinogen III <=> Coproporphyrinogen III + 4 CO2 (R03197, EC 4.1.1.37). Catalysed by uroporphyrinogen decarboxylase: hemE (OYT13_23995).
(8) Coproporphyrinogen III => Protoporphyrinogen IX. Coproporphyrinogen III + Oxygen <=> Protoporphyrinogen IX + 2 CO2 + 2 H2O (R03220, EC 1.3.3.3). Catalysed by coproporphyrinogen III oxidase: hemF (OYT13_18940). Alternatively: Coproporphyrinogen III + 2 S-Adenosyl-L-methionine <=> Protoporphyrinogen IX + 2 CO2 + 2 L-Methionine + 2 5'-Deoxyadenosine (R06895, EC 1.3.98.3). Catalysed by oxygen-independent coproporphyrinogen III oxidase: hemN (OYT13_00730).
(9) Protoporphyrinogen IX => Protoporphyrin. Reaction R03222 or R09489 or R12605.
(10) Protoporphyrin => Heme. Reaction R00310.

Pyridoxal phosphate biosynthesis, erythrose-4P => pyridoxal-P (module M00124, partly present)
(1) D-Erythrose 4-phosphate <=> 4-Phospho-D-erythronate. Reaction R01825.
(2) 4-Phospho-D-erythronate <=> 2-Oxo-3-hydroxy-4-phosphobutanoate. Reaction R04210.
(3) 2-Oxo-3-hydroxy-4-phosphobutanoate <=> O-Phospho-4-hydroxy-L-threonine. O-Phospho-4-hydroxy-L-threonine + 2-Oxoglutarate <=> 2-Oxo-3-hydroxy-4-phosphobutanoate + L-Glutamate (R05085, EC 2.6.1.52). Catalysed by phosphoserine aminotransferase: serC (OYT13_05565).
(4) O-Phospho-4-hydroxy-L-threonine => 2-Amino-3-oxo-4-phosphonooxybutyrate. O-Phospho-4-hydroxy-L-threonine + NAD+ <=> 2-Amino-3-oxo-4-phosphonooxybutyrate + NADH + H+ (R05681, EC 1.1.1.262). Catalysed by 4-hydroxythreonine-4-phosphate dehydrogenase: pdxA (OYT13_21700).
(5) 2-Amino-3-oxo-4-phosphonooxybutyrate => 3-Amino-2-oxopropyl phosphate. 2-Amino-3-oxo-4-phosphonooxybutyrate <=> 3-Amino-2-oxopropyl phosphate + CO2 (R07406, EC 1.1.1.262). Catalysed by 4-hydroxythreonine-4-phosphate dehydrogenase: pdxA.
(6) 3-Amino-2-oxopropyl phosphate => Pyridoxine phosphate. 3-Amino-2-oxopropyl phosphate + 1-Deoxy-D-xylulose 5-phosphate <=> Pyridoxine phosphate + Orthophosphate + 2 H2O (R05838, EC 2.6.99.2). Catalysed by pyridoxine 5-phosphate synthase: pdxJ (OYT13_20720).
(7) Pyridoxine phosphate => Pyridoxal phosphate. Pyridoxine phosphate + Oxygen <=> Hydrogen peroxide + Pyridoxal phosphate (R00278, EC 1.4.3.5). Catalysed by pyridoxamine 5'-phosphate oxidase: pdxH (OYT13_17785).

Molybdenum cofactor biosynthesis, GTP => molybdenum cofactor (module M00880, partly present)
(1) GTP => (8S)-3',8-Cyclo-7,8-dihydroguanosine 5'-triphosphate. GTP + S-Adenosyl-L-methionine + Reduced acceptor <=> (8S)-3',8-Cyclo-7,8-dihydroguanosine 5'-triphosphate + 5'-Deoxyadenosine + L-Methionine + Acceptor (R09394, EC 4.1.99.22). Catalysed by GTP 3',8-cyclase: moaA (OYT13_20850).
(2) (8S)-3',8-Cyclo-7,8-dihydroguanosine 5'-triphosphate => Precursor Z. (8S)-3',8-Cyclo-7,8-dihydroguanosine 5'-triphosphate + H2O <=> Precursor Z + Diphosphate (R11372, EC 4.6.1.17). Catalysed by cyclic pyranopterin monophosphate synthase: moaC (OYT13_18140).
(3) Precursor Z => Molybdopterin. Precursor Z + 2 Thiocarboxy-[sulfur-carrier protein] <=> Molybdopterin + 2 Sulfur-carrier protein (R09395, EC 2.8.1.12). Catalysed by molybdopterin synthase catalytic subunit: moaE (OYT13_09940).
(4) Molybdopterin => Adenylated molybdopterin. ATP + Molybdopterin <=> Diphosphate + Adenylated molybdopterin (R09726, EC 2.7.7.75). Catalysed by molybdopterin adenylyltransferase: mog (OYT13_07870).
(5) Adenylated molybdopterin => Molybdoenzyme molybdenum cofactor. Reaction R09735.

Pyrimidine ribonucleotide biosynthesis, UMP => UDP/UTP,CDP/CTP (module M00052, partly present)
(1) UMP <=> UDP. ATP + UMP <=> ADP + UDP (R00158, EC 2.7.4.22). Catalysed by uridylate kinase: pyrH (OYT13_10140).
(2) UDP <=> UTP. ATP + UDP <=> ADP + UTP (R00156, EC 2.7.4.6). Catalysed by nucleoside-diphosphate kinase: ndk.
(3) UTP => CTP. Reaction R00571 or R00573.
(4) CTP <=> CDP. ATP + CDP <=> ADP + CTP (R00570, EC 2.7.4.6). Catalysed by nucleoside-diphosphate kinase: ndk.

C1-unit interconversion, prokaryotes (module M00140, partly present)
(1) Tetrahydrofolate => 5,10-Methylenetetrahydrofolate. 5,10-Methylenetetrahydrofolate + Glycine + H2O <=> Tetrahydrofolate + L-Serine (R00945, EC 2.1.2.1). Catalysed by glycine hydroxymethyltransferase: OYT13_17375.
(2) 5,10-Methylenetetrahydrofolate <=> 5,10-Methenyltetrahydrofolate. 5,10-Methylenetetrahydrofolate + NADP+ <=> 5,10-Methenyltetrahydrofolate + NADPH (R01220, EC 1.5.1.5). Catalysed by methylenetetrahydrofolate dehydrogenase (NADP+) / methenyltetrahydrofolate cyclohydrolase: folD (OYT13_09160).
(3) 5,10-Methenyltetrahydrofolate <=> 10-Formyltetrahydrofolate. 5,10-Methenyltetrahydrofolate + H2O <=> 10-Formyltetrahydrofolate + H+ (R01655, EC 3.5.4.9). Catalysed by methylenetetrahydrofolate dehydrogenase (NADP+) / methenyltetrahydrofolate cyclohydrolase: folD.
(4) 10-Formyltetrahydrofolate => Tetrahydrofolate. Reaction R00943.

NAD biosynthesis, aspartate => quinolinate => NAD (module M00115, partly present)
(1) L-Aspartate => Iminoaspartate. L-Aspartate + Oxygen <=> Iminoaspartate + Hydrogen peroxide (R00481, EC 1.4.3.16). Catalysed by L-aspartate oxidase: nadB (OYT13_19360).
(2) Iminoaspartate => Quinolinate. Quinolinate + 2 H2O + Orthophosphate <=> Iminoaspartate + Glycerone phosphate (R04292, EC 2.5.1.72). Catalysed by quinolinate synthase: nadA (OYT13_19370).
(3) Quinolinate => Nicotinate D-ribonucleotide. Nicotinate D-ribonucleotide + Diphosphate + CO2 <=> Quinolinate + 5-Phospho-alpha-D-ribose 1-diphosphate (R03348, EC 2.4.2.19). Catalysed by nicotinate-nucleotide pyrophosphorylase (carboxylating): nadC (OYT13_00085), nadC (OYT13_19365).
(4) Nicotinate D-ribonucleotide => Deamino-NAD+. Reaction R03005.
(5) Deamino-NAD+ => NAD+. Reaction R00189 or R00257.

Pantothenate biosynthesis, 2-oxoisovalerate/spermine => pantothenate (module M00913, partly present)
(1) 3-Methyl-2-oxobutanoic acid => 2-Dehydropantoate. 5,10-Methylenetetrahydrofolate + 3-Methyl-2-oxobutanoic acid + H2O <=> Tetrahydrofolate + 2-Dehydropantoate (R01226, EC 2.1.2.11). Catalysed by 3-methyl-2-oxobutanoate hydroxymethyltransferase: panB (OYT13_19720).
(2) 2-Dehydropantoate => (R)-Pantoate. Reaction R02472.
(3) New starting compound: Spermine => 3-Aminopropanal. Reaction R09076.
(4) 3-Aminopropanal => beta-Alanine. 3-Aminopropanal + NAD+ + H2O <=> beta-Alanine + NADH + H+ (R00904, EC 1.2.1.3). Catalysed by aldehyde dehydrogenase (NAD+): OYT13_05930, OYT13_11880.
(5) (R)-Pantoate + beta-Alanine => Pantothenate. ATP + (R)-Pantoate + beta-Alanine <=> AMP + Diphosphate + Pantothenate (R02473, EC 6.3.2.1). Catalysed by pantoate--beta-alanine ligase: panC (OYT13_05810).

Further reactions
* Uroporphyrinogen III => Precorrin 2. 2 S-Adenosyl-L-methionine + Uroporphyrinogen III <=> 2 S-Adenosyl-L-homocysteine + Precorrin 2 (R03194, EC 2.1.1.107). Catalysed by uroporphyrin-III C-methyltransferase: cobA (OYT13_05420), cobA (OYT13_18450).
* Malonyl-[acp] methyl ester => 3-Ketoglutaryl-[acp] methyl ester. Malonyl-[acp] methyl ester + Malonyl-[acyl-carrier protein] <=> 3-Ketoglutaryl-[acp] methyl ester + CO2 + Acyl-carrier protein (R10115, EC 2.3.1.179, 2.3.1.41). Catalysed by 3-oxoacyl-[acyl-carrier-protein] synthase I: OYT13_12985; 3-oxoacyl-[acyl-carrier-protein] synthase II: OYT13_13000, fabF (OYT13_20775).
* 3-Hydroxyglutaryl-[acp] methyl ester => Enoylglutaryl-[acp] methyl ester. 3-Hydroxyglutaryl-[acp] methyl ester <=> Enoylglutaryl-[acp] methyl ester + H2O (R10117, EC 4.2.1.59). Catalysed by 3-hydroxyacyl-[acyl-carrier-protein] dehydratase: fabZ (OYT13_10185).
* Glutaryl-[acp] methyl ester => 3-Ketopimeloyl-[acp] methyl ester. Glutaryl-[acp] methyl ester + Malonyl-[acyl-carrier protein] <=> 3-Ketopimeloyl-[acp] methyl ester + CO2 + Acyl-carrier protein (R10119, EC 2.3.1.179, 2.3.1.41). Catalysed by 3-oxoacyl-[acyl-carrier-protein] synthase I: OYT13_12985; 3-oxoacyl-[acyl-carrier-protein] synthase II: OYT13_13000, fabF.
* 3-Hydroxypimeloyl-[acp] methyl ester => Enoylpimeloyl-[acp] methyl ester. 3-Hydroxypimeloyl-[acp] methyl ester <=> Enoylpimeloyl-[acp] methyl ester + H2O (R10121, EC 4.2.1.59). Catalysed by 3-hydroxyacyl-[acyl-carrier-protein] dehydratase: fabZ.
* GTP => 2,5-Diamino-6-(5-phospho-D-ribosylamino)pyrimidin-4(3H)-one. GTP + 4 H2O <=> Formate + 2,5-Diamino-6-(5-phospho-D-ribosylamino)pyrimidin-4(3H)-one + 2 Orthophosphate (R00425, EC 3.5.4.25). Catalysed by GTP cyclohydrolase II: ribA (OYT13_07420); 3,4-dihydroxy 2-butanone 4-phosphate synthase / GTP cyclohydrolase II: ribBA (OYT13_05025).
* 2,5-Diamino-6-(5-phospho-D-ribosylamino)pyrimidin-4(3H)-one => 5-Amino-6-(5'-phosphoribosylamino)uracil. 2,5-Diamino-6-(5-phospho-D-ribosylamino)pyrimidin-4(3H)-one + H2O <=> 5-Amino-6-(5'-phosphoribosylamino)uracil + Ammonia (R03459, EC 3.5.4.26). Catalysed by diaminohydroxyphosphoribosylaminopyrimidine deaminase / 5-amino-6-(5-phosphoribosylamino)uracil reductase: ribD (OYT13_05075).
* 5-Amino-6-(5'-phosphoribosylamino)uracil => 5-Amino-6-(5'-phospho-D-ribitylamino)uracil. 5-Amino-6-(5'-phospho-D-ribitylamino)uracil + NADP+ <=> 5-Amino-6-(5'-phosphoribosylamino)uracil + NADPH + H+ (R03458, EC 1.1.1.193). Catalysed by diaminohydroxyphosphoribosylaminopyrimidine deaminase / 5-amino-6-(5-phosphoribosylamino)uracil reductase: ribD.
* D-Ribulose 5-phosphate => L-3,4-Dihydroxybutan-2-one 4-phosphate. D-Ribulose 5-phosphate <=> L-3,4-Dihydroxybutan-2-one 4-phosphate + Formate (R07281, EC 4.1.99.12). Catalysed by 3,4-dihydroxy 2-butanone 4-phosphate synthase: ribB (OYT13_16470); 3,4-dihydroxy 2-butanone 4-phosphate synthase / GTP cyclohydrolase II: ribBA.
* 5-Amino-6-(1-D-ribitylamino)uracil + L-3,4-Dihydroxybutan-2-one 4-phosphate => 6,7-Dimethyl-8-(D-ribityl)lumazine. 5-Amino-6-(1-D-ribitylamino)uracil + L-3,4-Dihydroxybutan-2-one 4-phosphate <=> 6,7-Dimethyl-8-(D-ribityl)lumazine + 2 H2O + Orthophosphate (R04457, EC 2.5.1.78). Catalysed by 6,7-dimethyl-8-ribityllumazine synthase: ribH (OYT13_05020).
* Aminoimidazole ribotide => 4-Amino-2-methyl-5-(phosphooxymethyl)pyrimidine. Aminoimidazole ribotide + S-Adenosyl-L-methionine <=> 4-Amino-2-methyl-5-(phosphooxymethyl)pyrimidine + 5'-Deoxyadenosine + L-Methionine + Formate + CO (R03472, EC 4.1.99.17). Catalysed by phosphomethylpyrimidine synthase: thiC (OYT13_19095).
* Thiamin monophosphate => Thiamin diphosphate. ATP + Thiamin monophosphate <=> ADP + Thiamin diphosphate (R00617, EC 2.7.4.16). Catalysed by thiamine-monophosphate kinase: thiL (OYT13_21870).
* Demethylmenaquinol => Menaquinol. Demethylmenaquinol + S-Adenosyl-L-methionine <=> Menaquinol + S-Adenosyl-L-homocysteine (R09736, EC 2.1.1.163). Catalysed by demethylmenaquinone methyltransferase / 2-methoxy-6-polyprenyl-1,4-benzoquinol methylase: ubiE (OYT13_03710).
* 4-Hydroxybenzoate + all-trans-Polyprenyl diphosphate => 4-Hydroxy-3-polyprenylbenzoate. all-trans-Polyprenyl diphosphate + 4-Hydroxybenzoate <=> 4-Hydroxy-3-polyprenylbenzoate + Diphosphate (R05000, EC 2.5.1.39). Catalysed by 4-hydroxybenzoate polyprenyltransferase: ubiA (OYT13_19880).
* 2-Polyprenyl-6-hydroxyphenol => 2-Polyprenyl-6-methoxyphenol. 2-Polyprenyl-6-hydroxyphenol + S-Adenosyl-L-methionine <=> 2-Polyprenyl-6-methoxyphenol + S-Adenosyl-L-homocysteine (R08769, EC 2.1.1.222). Catalysed by 2-polyprenyl-6-hydroxyphenyl methylase / 3-demethylubiquinone-9 3-methyltransferase: ubiG (OYT13_07780).
* 2-Methoxy-6-all-trans-polyprenyl-1,4-benzoquinol => 5-Methoxy-2-methyl-3-(all-trans-polyprenyl)benzene-1,4-diol. S-Adenosyl-L-methionine + 2-Methoxy-6-all-trans-polyprenyl-1,4-benzoquinol <=> S-Adenosyl-L-homocysteine + 5-Methoxy-2-methyl-3-(all-trans-polyprenyl)benzene-1,4-diol (R09737, EC 2.1.1.201). Catalysed by demethylmenaquinone methyltransferase / 2-methoxy-6-polyprenyl-1,4-benzoquinol methylase: ubiE.
* 3-Demethylubiquinol => Ubiquinol. S-Adenosyl-L-methionine + 3-Demethylubiquinol <=> S-Adenosyl-L-homocysteine + Ubiquinol (R12657, EC 2.1.1.64). Catalysed by 2-polyprenyl-6-hydroxyphenyl methylase / 3-demethylubiquinone-9 3-methyltransferase: ubiG.
* L-Tryptophan => L-Formylkynurenine. L-Tryptophan + Oxygen <=> L-Formylkynurenine (R00678, EC 1.13.11.11). Catalysed by tryptophan 2,3-dioxygenase: kynA (OYT13_17885).
* L-Formylkynurenine => L-Kynurenine. L-Formylkynurenine + H2O <=> Formate + L-Kynurenine (R01959, EC 3.5.1.9). Catalysed by arylformamidase: kynB (OYT13_17875).
* 3-Hydroxy-L-kynurenine => 3-Hydroxyanthranilate. 3-Hydroxy-L-kynurenine + H2O <=> 3-Hydroxyanthranilate + L-Alanine (R02668, EC 3.7.1.3). Catalysed by kynureninase: kynU (OYT13_17880).
* 6-(Hydroxymethyl)-7,8-dihydropterin => Dihydropteroate. 6-(Hydroxymethyl)-7,8-dihydropterin + 4-Aminobenzoate <=> Dihydropteroate + H2O (R03066, EC 2.5.1.15). Catalysed by dihydropteroate synthase: folP (OYT13_16075).
* 6-Hydroxymethyl-7,8-dihydropterin diphosphate => Dihydropteroate. 6-Hydroxymethyl-7,8-dihydropterin diphosphate + 4-Aminobenzoate <=> Diphosphate + Dihydropteroate (R03067, EC 2.5.1.15). Catalysed by dihydropteroate synthase: folP.
* Dihydropteroate => Dihydrofolate. ATP + Dihydropteroate + L-Glutamate <=> ADP + Orthophosphate + Dihydrofolate (R02237, EC 6.3.2.12, 6.3.2.17). Catalysed by dihydrofolate synthase / folylpolyglutamate synthase: folC (OYT13_08760).
* D-Glucose 1-phosphate => UDP-glucose. UTP + D-Glucose 1-phosphate <=> Diphosphate + UDP-glucose (R00289, EC 2.7.7.9). Catalysed by UTP--glucose-1-phosphate uridylyltransferase: galU (OYT13_15685).
* L-Glutamine => Carbamoyl phosphate. 2 ATP + L-Glutamine + HCO3- + H2O <=> 2 ADP + Orthophosphate + L-Glutamate + Carbamoyl phosphate (R00575, EC 6.3.5.5). Catalysed by carbamoyl-phosphate synthase large subunit: carB (OYT13_16105); carbamoyl-phosphate synthase small subunit: carA (OYT13_16115).
* (S)-Dihydroorotate => Orotate. (S)-Dihydroorotate + Quinone <=> Orotate + Hydroquinone (R01868, EC 1.3.5.2). Catalysed by dihydroorotate dehydrogenase: OYT13_09255.
* Orotidine 5'-phosphate => UMP. Orotidine 5'-phosphate <=> UMP + CO2 (R00965, EC 4.1.1.23). Catalysed by orotidine-5'-phosphate decarboxylase: pyrF (OYT13_21885).
* 8-Amino-7-(carboxyamino)nonanoate => Dethiobiotin. 8-Amino-7-(carboxyamino)nonanoate + ATP <=> Dethiobiotin + ADP + Orthophosphate (R12934, EC 6.3.3.3). Catalysed by dethiobiotin synthetase: bioD.
* 7,8-Dihydroneopterin 3'-triphosphate => Dihydroneopterin phosphate. 7,8-Dihydroneopterin 3'-triphosphate + H2O <=> Dihydroneopterin phosphate + Diphosphate (R04638, EC 3.6.1.67). Catalysed by dihydroneopterin triphosphate diphosphatase: nudB (OYT13_03755).
* Heme => Heme O. Heme + H2O + trans,trans-Farnesyl diphosphate <=> Heme O + Diphosphate (R07411, EC 2.5.1.141). Catalysed by heme o synthase: cyoE (OYT13_02430).
* GTP => 7,8-Dihydroneopterin 3'-triphosphate. GTP + H2O <=> 7,8-Dihydroneopterin 3'-triphosphate + Formate (R00424, EC 3.5.4.16). Catalysed by GTP cyclohydrolase IB: folE2 (OYT13_15595).
* 7,8-Dihydroneopterin 3'-triphosphate => 6-Pyruvoyltetrahydropterin. 7,8-Dihydroneopterin 3'-triphosphate <=> 6-Pyruvoyltetrahydropterin + Triphosphate (R04286, EC 4.2.3.12). Catalysed by 6-pyruvoyltetrahydropterin/6-carboxytetrahydropterin synthase: queD (OYT13_00810).
* Tetrahydrofolate <=> THF-L-glutamate. ATP + Tetrahydrofolate + L-Glutamate <=> ADP + Orthophosphate + THF-L-glutamate (R00942, EC 6.3.2.17). Catalysed by dihydrofolate synthase / folylpolyglutamate synthase: folC.
* Enzyme N6-(dihydrolipoyl)lysine <=> Enzyme N6-(lipoyl)lysine. Enzyme N6-(dihydrolipoyl)lysine + NAD+ <=> Enzyme N6-(lipoyl)lysine + NADH + H+ (R07618, EC 1.8.1.4). Catalysed by dihydrolipoyl dehydrogenase: lpdA (OYT13_09195), lpdA (OYT13_13655).
* L-Methionine => S-Adenosyl-L-methionine. Orthophosphate + Diphosphate + S-Adenosyl-L-methionine <=> ATP + L-Methionine + H2O (R00177, EC 2.5.1.6). Catalysed by S-adenosylmethionine synthetase: metK (OYT13_00935).
* Nicotinamide => Nicotinate. Nicotinamide + H2O <=> Nicotinate + Ammonia (R01268, EC 3.5.1.19). Catalysed by nicotinamidase/pyrazinamidase: pncA (OYT13_13030).
* Nicotinate => Nicotinate D-ribonucleotide. Nicotinate D-ribonucleotide + Diphosphate + ADP + Orthophosphate <=> Nicotinate + 5-Phospho-alpha-D-ribose 1-diphosphate + ATP + H2O + H+ (R01724, EC 6.3.4.21). Catalysed by nicotinate phosphoribosyltransferase: pncB (OYT13_20900).
* Cob(I)alamin => Cobamide coenzyme. ATP + Cob(I)alamin <=> Triphosphate + Cobamide coenzyme (R01492, EC 2.5.1.17). Catalysed by cob(I)alamin adenosyltransferase: cobO.
* THF-polyglutamate <=> THF-polyglutamate. ATP + THF-polyglutamate(n) + L-Glutamate <=> ADP + Orthophosphate + THF-polyglutamate(n+1) (R04241, EC 6.3.2.17). Catalysed by dihydrofolate synthase / folylpolyglutamate synthase: folC.

Other genes on the map
* folK (OYT13_19710): 2-amino-4-hydroxy-6-hydroxymethyldihydropteridine diphosphokinase [K00950; EC 2.7.6.3]

Modules complete in this genome
* Adenine ribonucleotide biosynthesis, IMP => ADP,ATP (M00049)
* Ubiquinone biosynthesis, prokaryotes, chorismate (+ polyprenyl-PP) => ubiquinol (M00117)
* Glutathione biosynthesis, glutamate => glutathione (M00118)
* Pantothenate biosynthesis, valine/L-aspartate => pantothenate (M00119)
* Coenzyme A biosynthesis, pantothenate => CoA (M00120)
* Cobalamin biosynthesis, cobyrinate a,c-diamide => cobalamin (M00122)
* Biotin biosynthesis, pimeloyl-ACP/CoA => biotin (M00123)
* Lipoic acid biosynthesis, plants and bacteria, octanoyl-ACP => dihydrolipoyl-E2/H (M00881)
